Transport, Inner Membrane in an organism or community that the file does not name
Subsystem of ModelinRefCondition_ahcys (SystemsBioinformatics/cbmpy), a genome-scale metabolic model of an organism or community that the file does not name. It holds 23 reactions.
The model file names no subsystems; reactions are grouped by the subsystem or pathway that their identifiers have in BiGG, VMH, KEGG or MetaCyc, so a group may be only a fragment of its pathway.

reaction | equation | compartment | EC | gene rule | PMID
Na+/glutamate symport (periplasm) | L-Glutamate [periplasm] + Sodium [periplasm] -> L-Glutamate [cytosol] + Sodium [cytosol] | several | - | - | -
hydrogen transport | H2 [periplasm] <-> H2 [cytosol] | several | - | - | -
manganese (Mn+2) transport in via proton symport (periplasm) | H+ [periplasm] + Mn2+ [periplasm] -> H+ [cytosol] + Mn2+ [cytosol] | several | - | - | -
Bicarbonate transport via ABC system (periplasm) | ATP [cytosol] + H2O [cytosol] + Bicarbonate [periplasm] -> ADP [cytosol] + H+ [cytosol] + Bicarbonate [cytosol] + Phosphate [cytosol] | several | - | - | -
Bicarbonate transport (Na/HCO3 cotransport periplasme) | Sodium [periplasm] + Bicarbonate [periplasm] -> Bicarbonate [cytosol] + Sodium [cytosol] | several | - | - | -
L-histidine transport via ABC system (periplasm) | ATP [cytosol] + H2O [cytosol] + L-Histidine [periplasm] -> ADP [cytosol] + H+ [cytosol] + Phosphate [cytosol] + L-Histidine [cytosol] | several | 3.6.3.21 | - | -
putrescine transport in via proton symport | H+ [periplasm] + Putrescine [periplasm] -> H+ [cytosol] + Putrescine [cytosol] | several | - | - | -
L-proline transport via ABC system (periplasm) | ATP [cytosol] + H2O [cytosol] + L-Proline [periplasm] -> ADP [cytosol] + H+ [cytosol] + Phosphate [cytosol] + L-Proline [cytosol] | several | - | - | -
acetate reversible transport via proton symport (periplasm) | H+ [periplasm] + Acetate [periplasm] <-> H+ [cytosol] + Acetate [cytosol] | several | - | - | -
L-alanine transport via ABC system (periplasm) | ATP [cytosol] + H2O [cytosol] + L-Alanine [periplasm] -> ADP [cytosol] + H+ [cytosol] + Phosphate [cytosol] + L-Alanine [cytosol] | several | - | - | -
D-glucose transport in via proton symport (periplasm) | H+ [periplasm] + D-Glucose [periplasm] <-> D-Glucose [cytosol] + H+ [cytosol] | several | - | - | -
putrescine transport via ABC system (periplasm) | ATP [cytosol] + H2O [cytosol] + Putrescine [periplasm] -> ADP [cytosol] + H+ [cytosol] + Phosphate [cytosol] + Putrescine [cytosol] | several | 3.6.3.31 | - | -
L-leucine transport via ABC system (periplasm) | ATP [cytosol] + H2O [cytosol] + L-Leucine [periplasm] -> ADP [cytosol] + H+ [cytosol] + Phosphate [cytosol] + L-Leucine [cytosol] | several | - | - | -
CO2 transport via diffusion ( cytosol to periplasm ) | CO2 [cytosol] -> CO2 [periplasm] | several | - | - | -
L-arginine transport via ABC system (periplasm) | ATP [cytosol] + H2O [cytosol] + L-Arginine [periplasm] -> ADP [cytosol] + H+ [cytosol] + Phosphate [cytosol] + L-Arginine [cytosol] | several | 3.6.3.21 | - | -
co transport via diffusion (periplasm to cytosol) | Carbon monoxide [periplasm] <-> Carbon monoxide [cytosol] | several | - | - | -
L-lysine transport via ABC system (periplasm) | ATP [cytosol] + H2O [cytosol] + L-Lysine [periplasm] -> ADP [cytosol] + H+ [cytosol] + Phosphate [cytosol] + L-Lysine [cytosol] | several | 3.6.3.21 | - | -
calcium transport via ABC system (periplasm) | ATP [cytosol] + H2O [cytosol] + Calcium [periplasm] -> ADP [cytosol] + H+ [cytosol] + Phosphate [cytosol] + Calcium [cytosol] | several | 3.6.3, 3.6.3.8 | - | -
Nitrate transport via ABC system (periplasm) | ATP [cytosol] + H2O [cytosol] + Nitrate [periplasm] -> ADP [cytosol] + H+ [cytosol] + Phosphate [cytosol] + Nitrate [cytosol] | several | 3.6.3.26 | - | -
spermidine transport via ABC system (periplasm) | ATP [cytosol] + H2O [cytosol] + Spermidine [periplasm] -> ADP [cytosol] + H+ [cytosol] + Phosphate [cytosol] + Spermidine [cytosol] | several | 3.6.3.31 | - | -
H2O transport via diffusion (periplasm) | H2O [periplasm] <-> H2O [cytosol] | several | - | - | -
L-glutamine transport via ABC system (periplasm) | ATP [cytosol] + H2O [cytosol] + L-Glutamine [periplasm] -> ADP [cytosol] + H+ [cytosol] + Phosphate [cytosol] + L-Glutamine [cytosol] | several | 3.6.3.21 | - | -
Cyanate transport via proton symport (periplasm) | H+ [periplasm] + Cyanate [periplasm] -> H+ [cytosol] + Cyanate [cytosol] | several | - | - | -